One subsystem of AGORA2 Staphylococcus aureus M1126, a genome-scale metabolic model of Staphylococcus aureus M1126, version 2.01: 3 reactions and 8 genes.

- 2 H+ + 2 superoxide -> Hydrogen peroxide + O2 in the cytosol. Superoxide Dismutase (EC 1.15.1.1), encoded by (WW7_RS04430 or WW7_RS11115) or (WW7_RS04430 or WW7_RS11115).
- Hydrogen peroxide + Reduced thioredoxin -> 2 H2O + Oxidized thioredoxin in the cytosol. hydrogen peroxide reductase (thioredoxin) (EC 1.11.1.7), encoded by WW7_RS07885 or WW7_RS16215 or WW7_RS13290 or WW7_RS07855 or WW7_RS09100.
- 2 Hydrogen peroxide -> 2 H2O + O2 in the cytosol. Hydrogen-Peroxide:Hydrogen-Peroxide Oxidoreductase Ec:1.11.1.6, encoded by WW7_RS10055.

Subsystem: ROS detoxification